Cardiolipin Biosynthesis CL(a-13:0/i-21:0/i-22:0/a-17:0)[rac] (SMP0483681)

Organism: Homo sapiens
Category: Metabolite Pathway / Metabolic

Description
Cardiolipin (CL) is an important component of the inner mitochondrial membrane where it constitutes about 20% of the total lipid composition. It is essential for the optimal function of numerous enzymes that are involved in mitochondrial energy metabolism (Wikipedia). Cardiolipin biosynthesis occurs mainly in the mitochondria, but there also exists an alternative synthesis route for CDP-diacylglycerol that takes place in the endoplasmic reticulum. This second route may supplement this pathway. All membrane-localized enzymes are coloured dark green in the image. First, dihydroxyacetone phosphate (or glycerone phosphate) from glycolysis is used by the cytosolic enzyme glycerol-3-phosphate dehydrogenase [NAD(+)] to synthesize sn-glycerol 3-phosphate. Second, the mitochondrial outer membrane enzyme glycerol-3-phosphate acyltransferase esterifies an acyl-group to the sn-1 position of sn-glycerol 3-phosphate to form 1-acyl-sn-glycerol 3-phosphate (lysophosphatidic acid or LPA). Third, the enzyme 1-acyl-sn-glycerol-3-phosphate acyltransferase converts LPA into phosphatidic acid (PA or 1,2-diacyl-sn-glycerol 3-phosphate) by esterifying an acyl-group to the sn-2 position of the glycerol backbone. PA is then transferred to the inner mitochondrial membrane to continue cardiolipin synthesis. Fourth, magnesium-dependent phosphatidate cytidylyltransferase catalyzes the conversion of PA into CDP-diacylglycerol. Fifth, CDP-diacylglycerol--glycerol-3-phosphate 3-phosphatidyltransferase synthesizes phosphatidylglycerophosphate (PGP). Sixth, phosphatidylglycerophosphatase and protein-tyrosine phosphatase dephosphorylates PGP to form phosphatidylglycerol (PG). Last, cardiolipin synthase catalyzes the synthesis of cardiolipin by transferring a phosphatidyl group from a second CDP-diacylglycerol to PG. It requires a divalent metal cation cofactor.

References
PMID 16678169, PMID 21173190, PMID 22409430, PMID 18238778, PMID 24549054, PMID 7772607, PMID 14702039, PMID 17974005